Pathway: Pentose and glucuronate interconversions - Streptomyces sp. 11-1-2
KEGG pathway strq00040
Organism: Streptomyces sp. 11-1-2 (Prokaryotes > Bacteria > Actinomycetota > Streptomyces)
Derived from the reference map by orthology, which does not show that the pathway is active here.
Only part of this genome's gene assignments is listed here.
Class: Metabolism > Carbohydrate metabolism

## Reactions
D-Glucose 1-phosphate => UDP-glucose. UTP + D-Glucose 1-phosphate <=> Diphosphate + UDP-glucose (R00289, EC 2.7.7.9). Catalysed by UTP--glucose-1-phosphate uridylyltransferase: galU (CGL27_28825).
L-Xylulose <=> L-Xylulose 1-phosphate. ATP + L-Xylulose <=> ADP + L-Xylulose 1-phosphate (R01902, EC 2.7.1.5). Catalysed by rhamnulokinase: CGL27_39610.
L-Xylulose <=> L-Lyxose (R01906, EC 5.3.1.-). Catalysed by L-rhamnose isomerase / sugar isomerase: rhaI (CGL27_39620).
D-Xylose <=> D-Xylulose (R01432, EC 5.3.1.5). Catalysed by xylose isomerase: xylA (CGL27_45145).
